Liners_draftGEM_v4 (V-Varga/Vaginomics__GEMs_MCMM): genome-scale metabolic model of an organism or community that the file does not name
File Liners_draftGEM_v4.xml in the GitHub repository V-Varga/Vaginomics__GEMs_MCMM.

The model has 781 reactions, 825 metabolites and 437 genes. Metabolites by compartment: system 825.

Subsystems (reactions, genes):
- Exchange and demand reactions: 207, 0
- Reactions with no subsystem: 93, 73
- Purine metabolism: 39, 46
- Pyrimidine metabolism: 39, 47
- Aminoacyl-tRNA biosynthesis: 24, 44
- Glycolysis / Gluconeogenesis: 20, 32
- Amino sugar and nucleotide sugar metabolism: 20, 42
- Folate biosynthesis: 19, 11
- Starch and sucrose metabolism: 18, 29
- Peptidoglycan biosynthesis: 17, 25
- Pentose phosphate pathway: 17, 24
- Galactose metabolism: 15, 21
- Teichoic acid biosynthesis: 14, 21
- Fructose and mannose metabolism: 13, 28
- One carbon pool by folate: 12, 10
- Nicotinate and nicotinamide metabolism: 11, 9
- Pyruvate metabolism: 11, 17
- Terpenoid backbone biosynthesis: 11, 16
- Glycerophospholipid metabolism: 11, 17
- Betalain biosynthesis: 11, 0
- Carbon fixation pathways in prokaryotes: 10, 14
- Alanine, aspartate and glutamate metabolism: 10, 22
- Glycerolipid metabolism: 10, 21
- Carbon fixation in photosynthetic organisms: 10, 14
- Pantothenate and CoA biosynthesis: 9, 10
- Drug metabolism - other enzymes: 9, 14
- Riboflavin metabolism: 8, 10
- Methane metabolism: 8, 17
- Fatty acid degradation: 8, 3
- Indole alkaloid biosynthesis: 8, 0
- Metabolism of xenobiotics by cytochrome P450: 8, 0
- Phenazine biosynthesis: 8, 0
- Chloroalkane and chloroalkene degradation: 7, 2
- Isoquinoline alkaloid biosynthesis: 7, 0
- Cysteine and methionine metabolism: 6, 11
- D-Amino acid metabolism: 6, 11
- Glutathione metabolism: 6, 6
- Fatty acid elongation: 6, 2
- Lysine biosynthesis: 6, 8
- Selenocompound metabolism: 6, 6
- Glycine, serine and threonine metabolism: 5, 8
- Phenylalanine metabolism: 5, 5
- O-Antigen nucleotide sugar biosynthesis: 5, 10
- Thiamine metabolism: 5, 10
- Vitamin B6 metabolism: 4, 1
- Biosynthesis of various plant secondary metabolites: 4, 2
- Benzoate degradation: 4, 4
- Butanoate metabolism: 4, 7
- Tryptophan metabolism: 4, 3
- Arginine biosynthesis: 4, 11
- Porphyrin metabolism: 4, 4
- Cyanoamino acid metabolism: 4, 2
- Tyrosine metabolism: 4, 2
- alpha-Linolenic acid metabolism: 4, 1
- Valine, leucine and isoleucine degradation: 3, 4
- Nitrogen metabolism: 3, 10
- Pentose and glucuronate interconversions: 3, 5
- Propanoate metabolism: 3, 9
- Ascorbate and aldarate metabolism: 3, 0
- Chlorocyclohexane and chlorobenzene degradation: 3, 0
- Taurine and hypotaurine metabolism: 2, 5
- Glyoxylate and dicarboxylate metabolism: 2, 4
- Lysine degradation: 2, 2
- Inositol phosphate metabolism: 2, 3
- Biosynthesis of type II polyketide products: 2, 4
- Naphthalene degradation: 2, 2
- Retinol metabolism: 2, 0
- Drug metabolism - cytochrome P450: 2, 0
- Aminobenzoate degradation: 2, 1
- Limonene degradation: 2, 0
- Biosynthesis of various other secondary metabolites: 2, 0
- Styrene degradation: 2, 1
- Arginine and proline metabolism: 2, 2
- Geraniol degradation: 2, 1
- Dioxin degradation: 1, 2
- Xylene degradation: 1, 2
- Sulfur metabolism: 1, 2
- Zeatin biosynthesis: 1, 2
- Penicillin and cephalosporin biosynthesis: 1, 1
- Streptomycin biosynthesis: 1, 2
- Biosynthesis of various antibiotics: 1, 1
- Arabinogalactan biosynthesis - Mycobacterium: 1, 2
- Valine, leucine and isoleucine biosynthesis: 1, 0
- Tropane, piperidine and pyridine alkaloid biosynthesis: 1, 0
- Monoterpenoid biosynthesis: 1, 0
- Caprolactam degradation: 1, 0
- Ubiquinone and other terpenoid-quinone biosynthesis: 1, 0
- Nitrotoluene degradation: 1, 0
- Steroid degradation: 1, 0
- Atrazine degradation: 1, 0
- beta-Alanine metabolism: 1, 1
- Ethylbenzene degradation: 1, 1
- Phosphonate and phosphinate metabolism: 1, 1
- Histidine metabolism: 1, 1
- Citrate cycle (TCA cycle): 1, 1

Biomass reaction BIOMASS_ps: => 17 H2O + 99 ATP + 36 NAD + 2 NADH + 2 NADPH + 32 NADP + 4 Oxygen + 3 ADP + 8 Orthophosphate + 11 CoA + 2 Diphosphate + 7 Ammonia + 7 S Adenosyl L methionine + AMP + 6 Pyruvate + 11 Acetyl_CoA + 7 L_Glutamate + 2 Reduced_acceptor + Acetate + 2 L_Alanine + 9 GTP + 3 L_Lysine + 6 L_Aspartate + CMP + 4 Formate + FMN + 9 CTP + 9 L_Glutamine + 3 L_Serine + L_Methionine + 7 UTP + L_Tryptophan + L_Phenylalanine + 6 H + L_Tyrosine + 2 Acetaldehyde + 2 D Fructose 6 phosphate + 2 D Glucose 6 phosphate + 4 sn Glycerol 3 phosphate + 4 L_Cysteine + 2 Propanoyl_CoA + 7 Tetrahydrofolate + D Glucose 1 phosphate + UMP + D Ribose 5 phosphate + D Glyceraldehyde 3 phosphate + L_Leucine + 4 IMP + dATP + Butanoyl_CoA + 2 5 10 Methylenetetrahydrofolate + GMP + L_Proline + Propanoate + Carbamoyl_phosphate + L_Valine + Cellobiose + S Lactate + 2 L_Threonine + 3 Phospho D glycerate + Thymidine + D_Glutamate + dCMP + Pyridoxal + Riboflavin + 2 Tetrahydrobiopterin + dGTP + 3 HCO3 + 2 Uridine + Pyridoxine + Deoxyguanosine + S Dihydroorotate + 2 Thioredoxin + 2 Phosphatidylglycerol + 3 6 Phospho D gluconate + S 3 Hydroxy 3 methylglutaryl CoA + dAMP + dGMP + dTMP + dUMP + Xylitol + L_Isoleucine + 3 Dihydrofolate + 2 Phosphatidate + 3 R Mevalonate + Nicotinamide D ribonucleotide + dUTP + Ethanol + 2 Cytidine + Deoxyuridine + Pyridoxamine + Deoxyadenosine + 1 2 Diacyl sn glycerol + Xanthosine 5 phosphate + UDP N acetylmuramoyl L alanyl D glutamate + D_Sorbitol + Pantetheine + DNA_cytosine + Deamino NAD + Pantothenate + 2 Dephospho_CoA + Dihydropteroate + D Alanyl D alanine + Reduced_riboflavin + 5 UDP N acetylmuramate + D Fructose 1 phosphate + 3 D Tagatose 6 phosphate + R 5 Phosphomevalonate + Pantetheine 4 phosphate + R 5 Diphosphomevalonate + 3 beta D Glucose 6 phosphate + Nicotinate D ribonucleotide + UDP N acetylmuramoyl L alanine + 6 Hydroxymethyl 7 8 dihydropterin + 2 FADH2 + 2 Butanal + 2 Hydrogen_selenide + Carbamate + tRNA Asp + tRNA Cys + tRNA Gln + tRNA Glu + tRNA Ile + tRNA Leu + tRNA Lys + tRNA Met + tRNA Phe + tRNA Pro + tRNA Ser + tRNA Thr + tRNA Trp + tRNA Val + Chitobiose + Reduced_FMN + tRNA_guanine + Protoporphyrin + 3 tRNA_precursor + Glutaminyl_tRNA + 2 Protein_glutamine + Protein L cysteine + 2 Naphthyl methanol + 2 Reduced NADPH hemoprotein reductase + L Asparaginyl tRNA Asn + D 4 Phosphopantothenate + Apo acyl carrier protein + N R Pantothenoyl L cysteine + 2 Protein N pi phospho L histidine + R 4 Phosphopantothenoyl L cysteine + N Acetyl alpha D glucosamine 1 phosphate + 6 Thioinosine 5 monophosphate + Dihydroflavodoxin + Protein_glycine + L_Selenomethionine + beta D Fructose 6 phosphate + 3 4 Dihydroxyphenylethyleneglycol + 3_Mercaptolactate + UDP N acetylmuramoyl L alanyl gamma D glutamyl L lysine + Undecaprenyl diphospho N acetylmuramoyl N acetylglucosamine L alanyl gamma D glutamyl L lysyl D alanyl D alanine + 2 Hydroxybutanoic acid + Diglucosyldiacylglycerol + alpha D Glucosamine 1 phosphate + alpha_Kojibiosyldiacylglycerol + trans 3 Chloro 2 propene 1 ol + cis 3 Chloro 2 propene 1 ol + 2 Liquiritigenin + 5_Fluorodeoxyuridine + 1_Hydroxymethylnaphthalene + Fe2 + Enzyme cysteine + Enzyme S sulfanylcysteine + Adenylyl sulfur carrier protein + 6 Thioxanthine 5 monophosphate + 5_Fluorouridine + tRNA Sec + 2 Methylselenic_acid + tRNA with a 3 cytidine + tRNA with a 3 CC end + tRNA Ile2 cytidine34 + L_Arginine + Succinyl_CoA + D_Ribose + L_Histidine + D_Glucosamine + Reduced_rubredoxin + trans_Cinnamate + 2 Deoxy D ribose 5 phosphate + tRNA Tyr + 2 3_Hydroxypropanoate + tRNA Ala + tRNA Arg + tRNA His + Lauroyl_CoA + Octanoyl_CoA + Tetradecanoyl_CoA + Hexanoyl_CoA + Decanoyl_CoA + 4 L_Allothreonine + Phenylpropanoate + L_Selenocysteine + 7 Methyl 3 oxo 6 octenoyl CoA + 5 Methyl 3 oxo 4 hexenoyl CoA + Methylphosphonate